L-ascorbate biosynthesis VI (engineered pathway) in an organism or community that the file does not name
Subsystem of output_pathwaytools_UTI89 (PaulineGHG/aucomana), a genome-scale metabolic model of an organism or community that the file does not name. It holds 4 reactions and 5 genes.

1. 2,5-diketo-D-gluconic acid reductase B (1.1.1.274-RXN)
   2-keto-D-gluconate + NADP+ <-> H+ + NADPH + 2,5-didehydro-D-gluconate  (cytosol)
   Genes: (UTI89_C0226) or (UTI89_C3432) or (UTI89_C0323) or (UTI89_C0320)

2. bifunctional beta-keto ester reductase/2,5-diketo-D-gluconate reductase A (RXN0-7020)
   2,5-didehydro-D-gluconate + NADPH + H+ -> 2-keto-L-gulonate + NADP+  (cytosol)
   Genes: UTI89_C3432

3. D-Glucono-1,5-lactone lactonohydrolase (GLUCONOLACT-RXN)
   D-glucono-1,5-lactone + H2O -> H+ + D-gluconate  (cytosol)

4. glucose dehydrogenase (RXN0-6373)
   a ubiquinone [cytosol] + D-glucopyranose [extracellular] -> an ubiquinol [cytosol] + D-glucono-1,5-lactone [extracellular]
   Genes: UTI89_C0137